One subsystem of AGORA2 Anaerostipes caccae DSM 14662, a genome-scale metabolic model of Anaerostipes caccae DSM 14662, version 2.01: 11 reactions and 18 genes.

reaction | equation | compartment | EC | gene rule | PMID
4-amino-5-hydroxymethyl-2-methylpyrimidine synthetase | 5-amino-1-(5-phospho-D-ribosyl)imidazole + H2O => 4-Amino-5-hydroxymethyl-2-methylpyrimidine + glycolaldehyde + 0.5 O2 + phosphate | cytosol | - | 411490.6.peg.720 | -
hydroxymethylpyrimidine kinase (ATP) | 4-Amino-5-hydroxymethyl-2-methylpyrimidine + ATP => 4-Amino-2-methyl-5-phosphomethylpyrimidine + ADP + H+ | cytosol | 2.7.1.49 | 411490.6.peg.1212 | -
phosphomethylpyrimidine kinase | 4-Amino-2-methyl-5-phosphomethylpyrimidine + ATP => 2-Methyl-4-amino-5-hydroxymethylpyrimidine diphosphate + ADP | cytosol | 2.7.4.7 | 411490.6.1212_18.peg | -
thiamine-phosphate diphosphorylase | 2-Methyl-4-amino-5-hydroxymethylpyrimidine diphosphate + 4-Methyl-5-(2-phosphoethyl)-thiazole + H+ => Diphosphate + Thiamin monophosphate | cytosol | 2.5.1.3 | 411490.6.peg.1211 or 411490.6.peg.3302 | -
Thiamine-phosphate diphosphorylase | 2-Methyl-4-amino-5-hydroxymethylpyrimidine diphosphate + 4-Methyl-5-[2-(phosphonooxy)ethyl]-1,3-thiazole-2-carboxylate + 2 H+ <=> CO2 + Diphosphate + Thiamin monophosphate | cytosol | - | 411490.6.1211_5.peg | -
4-amino-2-methyl-5-phosphomethylpyrimidine synthetase | 5-amino-1-(5-phospho-D-ribosyl)imidazole + H2O + NAD+ => 4-Amino-2-methyl-5-phosphomethylpyrimidine + 2 Formate + 3 H+ + NADH | cytosol | - | 411490.6.peg.720 | -
hydroxyethylthiazole kinase | 4-Methyl-5-(2-hydroxyethyl)-thiazole + ATP => 4-Methyl-5-(2-phosphoethyl)-thiazole + ADP + H+ | cytosol | 2.7.1.50 | 411490.6.peg.1210 | -
tRNA uracil 4-sulfurtransferase | Adenylyl-[ThiS protein] + S-sulfanylcysteine-[IscS protein] + NADPH <=> AMP + HS-[IscS protein] + NADP+ + Thiocarboxy-[ThiS protein] | cytosol | - | 411490.6.1776_15.peg | -
Thiazole synthase | 1-deoxy-D-xylulose 5-phosphate + Iminoglycine + Thiocarboxy-[ThiS protein] <=> 2-[(2R,5Z)-2-Carboxy-4-methylthiazol-5(2H)-ylidene]ethyl phosphate + 2 H2O + H+ + [ThiS protein] | cytosol | - | 411490.6.3300.peg | -
thiazole phosphate synthesis | ATP + L-cysteine + 1-deoxy-D-xylulose 5-phosphate + L-tyrosine => 4-Hydroxy-benzyl alcohol + 4-Methyl-5-(2-phosphoethyl)-thiazole + L-alanine + AMP + CO2 + H2O + H+ + Diphosphate | cytosol | - | (411490.6.peg.1777 and 411490.6.peg.3298 and 411490.6.peg.3299 and 411490.6.peg.3300 and 411490.6.peg.3301) or (411490.6.peg.1777 and 411490.6.peg.3298 and 411490.6.peg.3299 and 411490.6.peg.3300 and 411490.6.peg.713) or (411490.6.peg.3298 and 411490.6.peg.3299 and 411490.6.peg.3300 and 411490.6.peg.3301 and 411490.6.peg.476) or (411490.6.peg.3298 and 411490.6.peg.3299 and 411490.6.peg.3300 and 411490.6.peg.3301 and 411490.6.peg.525) or (411490.6.peg.3298 and 411490.6.peg.3299 and 411490.6.peg.3300 and 411490.6.peg.476 and 411490.6.peg.713) or (411490.6.peg.3298 and 411490.6.peg.3299 and 411490.6.peg.3300 and 411490.6.peg.525 and 411490.6.peg.713) | -
Thiamin Pyrophosphokinase (Ec 2.7.6.2) | ATP + Thiamin => AMP + H+ + Thiamine diphosphate | cytosol | 2.7.6.2 | 411490.6.peg.2520 | -

Subsystem: Thiamine metabolism